AGORA2 Staphylococcus aureus PPUKM 332 2009: Biotin metabolism
Organism: Staphylococcus aureus PPUKM 332 2009
5 reactions and 6 genes.

- L-alanine + proton + Pimeloyl-CoA <-> 8-Amino-7-oxononanoate + Carbon dioxide + Coenzyme A in the cytosol. 8-amino-7-oxononanoate synthase (EC 2.3.1.47), no gene assigned. MetaNetX MNXR733.
- 8-Amino-7-oxononanoate + S-Adenosyl-L-methionine <-> S-Adenosyl-4-methylthio-2-oxobutanoate + 7,8-Diaminononanoate in the cytosol. adenosylmethionine-8-amino-7-oxononanoate transaminase (EC 2.6.1.62), encoded by 1235276.3.2659.peg. MetaNetX MNXR700.
- ATP + Carbon dioxide + 7,8-Diaminononanoate -> ADP + Dethiobiotin + 3 proton + hydrogenphosphate in the cytosol. dethiobiotin synthase (EC 6.3.3.3), encoded by 1235276.3.2660.peg. MetaNetX MNXR1455.
- S-Adenosyl-L-methionine + Dethiobiotin + Sulfur -> Biotin + 5-Deoxyadenosine + proton + L-methionine in the cytosol. Biotin synthase (EC 2.8.1.6), encoded by 1235276.3.2658.peg. MetaNetX MNXR81823.
- Holocarboxylase (biotin covalent bound to Lys residue of apoC) + ATP + Bicarbonate -> ADP + Carboxybiotin-carboxyl-carrier protein + proton + hydrogenphosphate in the cytosol. biotin-carboxyl-carrier-protein:carbon-dioxide ligase (ADP-forming), encoded by C767_RS0108000 and unknown gene and C767_RS0108005 and C767_RS0107410.

Genes: 1235276.3.2659.peg, C767_RS0108000, C767_RS0108005, C767_RS0107410, 1235276.3.2658.peg, 1235276.3.2660.peg